Organism: Rattus norvegicus
Category: Metabolic

## Summary
A triglyceride (TG, triacylglycerol, TAG, or triacylglyceride) is an ester derived from glycerol and three fatty acids. Triglycerides are the main constituents of body fat in humans and other animals, as well as vegetable fat. They are also present in the blood to enable the bidirectional transference of adipose fat and blood glucose from the liver, and are a major component of human skin oils (Wikipedia). De novo biosynthesis of triglycerides is also known as the phosphatidic acid pathway, and it is mainly associated with the liver and adipose tissue. All membrane-localized enzymes are coloured dark green in the image. First, dihydroxyacetone phosphate (or glycerone phosphate) from glycolysis is used by the cytosolic enzyme glycerol-3-phosphate dehydrogenase [NAD(+)] to synthesize sn-glycerol 3-phosphate. Second, the mitochondrial outer membrane enzyme glycerol-3-phosphate acyltransferase esterifies an acyl-group to the sn-1 position of sn-glycerol 3-phosphate to form 1-acyl-sn-glycerol 3-phosphate (lysophosphatidic acid or LPA). The next three steps are localized to the endoplasmic reticulum membrane. The enzyme 1-acyl-sn-glycerol-3-phosphate acyltransferase converts LPA into phosphatidic acid (1,2-diacyl-sn-glycerol 3-phosphate) by esterifying an acyl-group to the sn-2 position of the glycerol backbone. Next, magnesium-dependent phosphatidate phosphatase catalyzes the conversion of phosphatidic acid into diacylglycerol. Last, the enzyme diacylglycerol O-acyltransferase synthesizes triacylglycerol from diacylglycerol and a fatty acyl-CoA.

## Reactions and transport
1. NADH + Dihydroxyacetone phosphate + Hydrogen Ion => NAD + Glycerol 3-phosphate; catalyst: Glycerol-3-phosphate dehydrogenase [NAD(+)], cytoplasmic (Gpd1l)
2. Docosadienoyl-CoA + Glycerol 3-phosphate => Coenzyme A + LPA(22:2(13Z,16Z)/0:0); catalyst: Glycerol-3-phosphate acyltransferase 2, mitochondrial (Gpat2)
3. Transport: LPA(22:2(13Z,16Z)/0:0) [Mitochondrial Outer Membrane] => LPA(22:2(13Z,16Z)/0:0) [Endoplasmic Reticulum Membrane]
4. Docosahexaenoyl-CoA + LPA(22:2(13Z,16Z)/0:0) => Coenzyme A + PA(22:2(13Z,16Z)/22:6(4Z,7Z,10Z,13Z,16Z,19Z)); catalyst: 1-acylglycerol-3-phosphate O-acyltransferase 1
5. Water + PA(22:2(13Z,16Z)/22:6(4Z,7Z,10Z,13Z,16Z,19Z)) => Phosphate + DG(22:2(13Z,16Z)/22:6(4Z,7Z,10Z,13Z,16Z,19Z)/0:0); catalyst: Lipin 2
6. Nervonoyl-CoA + DG(22:2(13Z,16Z)/22:6(4Z,7Z,10Z,13Z,16Z,19Z)/0:0) => Coenzyme A + TG(22:2(13Z,16Z)/22:6(4Z,7Z,10Z,13Z,16Z,19Z)/24:1(15Z)); catalyst: Diacylglycerol O-acyltransferase (Dgat1)

## Linked pathways
Glycolysis via Dihydroxyacetone phosphate

## Proteins
Glycerol-3-phosphate dehydrogenase [NAD(+)] (Gpd1l, D3ZAP9); Glycerol-3-phosphate acyltransferase 2, mitochondrial (Gpat2, D3ZI76); 1-acylglycerol-3-phosphate O-acyltransferase 1; Lipin 2; Diacylglycerol O-acyltransferase 1 (Dgat1, Q9ERM3)

## Metabolites
Coenzyme A; DG(22:2(13Z,16Z)/22:6(4Z,7Z,10Z,13Z,16Z,19Z)/0:0); Dihydroxyacetone phosphate; Docosadienoyl-CoA; Docosahexaenoyl-CoA; Glycerol 3-phosphate; Hydrogen Ion; LPA(22:2(13Z,16Z)/0:0); NAD; NADH; Nervonoyl-CoA; PA(22:2(13Z,16Z)/22:6(4Z,7Z,10Z,13Z,16Z,19Z)); Phosphate; TG(22:2(13Z,16Z)/22:6(4Z,7Z,10Z,13Z,16Z,19Z)/24:1(15Z)); Water

Pathway: De Novo Triacylglycerol Biosynthesis TG(22:2(13Z,16Z)/22:6(4Z,7Z,10Z,13Z,16Z,19Z)/24:1(15Z)) (SMP0092365, PW093386)